Other types of O-glycan biosynthesis - Corynebacterium pseudotuberculosis 316
KEGG pathway cpg00514
Organism: Corynebacterium pseudotuberculosis 316 (Prokaryotes > Bacteria > Actinomycetota > Corynebacterium)
Projected from a reference pathway through KEGG orthologs, so not all of it need apply to this organism.
Class: Metabolism > Glycan biosynthesis and metabolism

O-linked glycosylation is the attachment of monosaccharides to the hydroxyl groups of amino acids, mostly serine and threonine, and is found in eukaryotes, archaea and bacteria. O-glycans exhibit diverse types of modifications where the innermost monosaccharide is N-acetylgalactosamine (map00512), mannose in mammals (map00515), and others (this map) including N-acetylglucosamine, fucose, glucose, galactose, mannose in yeast and arabinose in plants.

Reactions:
* Dolichyl phosphate D-mannose + [Protein]-L-serine <=> Dolichyl phosphate + G13027 (R07620, EC 2.4.1.109). Catalysed by dolichyl-phosphate-mannose-protein mannosyltransferase: CP316_03525.
